One subsystem of NT5026 (franciscozorrilla/melanie_screen_GEMs), a genome-scale metabolic model of an organism or community that the file does not name: 23 reactions and 4 genes.
The model file names no subsystems; reactions are grouped by the subsystem or pathway that their identifiers have in BiGG, VMH, KEGG or MetaCyc, so a group may be only a fragment of its pathway.

reaction | equation | compartment | EC | gene rule | PMID
3-methylbutanoic acid transport via diffusion (extracellular to periplasm) | 3-Methylbutanoic acid [extracellular space] <-> 3-Methylbutanoic acid [periplasm] | several | - | NZ_CP022464_2_406 | -
4-hydroxybenzaldehyde transport via diffusion (extracellular to periplasm) | 4-Hydroxybenzaldehyde [extracellular space] <-> 4-Hydroxybenzaldehyde [periplasm] | several | - | NZ_CP022464_2_406 | -
4-Hydroxybenzoate transport (extracellular) | 4-Hydroxybenzoate [extracellular space] <-> 4-Hydroxybenzoate [periplasm] | several | - | NZ_CP022464_2_406 | -
Arsenate transporter (extracellular to periplasm) | Arsenate [extracellular space] <-> Arsenate [periplasm] | several | - | NZ_CP022464_2_406 | -
Butanol transport via diffusion (extracellular to periplasm) | Butanol [extracellular space] <-> Butanol [periplasm] | several | - | NZ_CP022464_2_406 | -
Benzyl alcohol transport via diffusion (extraorganism to periplasm) | Benzyl alcohol [periplasm] <-> Benzyl alcohol [extracellular space] | several | - | NZ_CP022464_2_406 | -
Cromate transport via diffusion (extracellular to periplasm) | Chromate [extracellular space] <-> Chromate [periplasm] | several | - | NZ_CP022464_2_406 | -
Ferrichrome transport via ton system (extracellular) | Ferrichrome [extracellular space] + H+ [periplasm] -> H+ [cytosol] + Ferrichrome [periplasm] | several | - | - | -
Fe-enterobactin transport via ton system (extracellular) | Fe-enterobactin [extracellular space] + H+ [periplasm] -> H+ [cytosol] + Fe-enterobactin [periplasm] | several | - | - | -
Guanine transport via diffusion (extracellular to periplasm) | Guanine [extracellular space] <-> Guanine [periplasm] | several | - | NZ_CP022464_2_406 | -
Bicarbonate transport via diffusion (extracellular to periplasm) | Bicarbonate [extracellular space] <-> Bicarbonate [periplasm] | several | - | - | -
4-hydroxyphenylacetate transport via diffusion (extracellular to periplasm) | 4-Hydroxyphenylacetate [extracellular space] <-> 4-Hydroxyphenylacetate [periplasm] | several | - | NZ_CP022464_2_3714 | -
L-cysteate transport via ABC system  (extracellular to periplasm) | L-Cysteate [extracellular space] <-> L-Cysteate [periplasm] | several | - | NZ_CP022464_2_406 | -
Maltohexaose transport via diffusion (extracellular to periplasm) irreversible | Maltohexaose [extracellular space] -> Maltohexaose [periplasm] | several | - | - | -
MaltoseMaltotriose transport via diffusion (extracellular to periplasm) irreversible | Maltose [extracellular space] -> Maltose [periplasm] | several | - | - | -
Nitrogen exchange, diffusion (extra-organism to periplasm) | Nitrogen [extracellular space] <-> Nitrogen [periplasm] | several | - | NZ_CP022464_2_406 | -
Oxalate:Formate antiporter (extracellular to periplasm) | Oxalate [extracellular space] <-> Oxalate [periplasm] | several | - | NZ_CP022464_2_406 | -
Salmochelin S4 Fe III transport via ton system extracellular | H+ [periplasm] + Salmochelin-S4-Fe-III [extracellular space] -> H+ [cytosol] + Salmochelin-S4-Fe-III [periplasm] | several | - | NZ_CP022464_2_2315 | -
Toluene  outer membrane porin transport | Toluene [extracellular space] <-> Toluene [periplasm] | several | - | NZ_CP022464_2_406 | -
Novobiocin transport via diffusion (extracellular to periplasm) | Novobiocin [extracellular space] <-> Novobiocin [periplasm] | several | - | none (spontaneous) | -
Novobiocin transport via TolC system | H+ [periplasm] + Novobiocin [periplasm] -> H+ [cytosol] + Novobiocin [extracellular space] | several | - | NZ_CP022464_2_612 | -
Rifampin transport via diffusion (extracellular to periplasm) | Rifampin [extracellular space] <-> Rifampin [periplasm] | several | - | none (spontaneous) | -
Rifampin transport via TolC system | H+ [periplasm] + Rifampin [periplasm] -> H+ [cytosol] + Rifampin [extracellular space] | several | - | NZ_CP022464_2_612 | -

Genes: NZ_CP022464_2_406, NZ_CP022464_2_3714, NZ_CP022464_2_612, NZ_CP022464_2_2315

Subsystem: Transport, Outer Membrane